One subsystem of Path2Models BMID000000141231, a genome-scale metabolic model of Bifidobacterium dentium (strain ATCC 27534 / DSM 20436 / JCM 1195 / Bd1): 16 reactions and 27 genes.
The model assigns no subsystems; reactions are grouped by the KEGG pathway of their KEGG reaction, so a group may be only a fragment of its pathway. Arrows are two-way because the pipeline did not curate directions.

1. isocitrate hydro-lyase (cis-aconitate-forming), EC 4.2.1.3
   H2O + cis-aconitate(3-) ⇌ isocitrate(3-)  (intracellular)
   Genes: BDP_1445
   KEGG R01900

2. citrate hydro-lyase (cis-aconitate-forming), EC 4.2.1.3, 4.2.1.4
   H2O + cis-aconitate(3-) ⇌ citrate  (intracellular)
   Genes: BDP_1445 or MetaCyc_GH09_1400_MONOMER
   KEGG R01325

3. acetyl-CoA:oxaloacetate C-acetyltransferase (thioester-hydrolysing), EC 2.3.3.1, 2.3.3.3, 4.1.3.7
   H2O + acetyl-CoA(4-) + oxaloacetate ⇌ H(+) + CoA + citrate  (intracellular)
   Genes: BDP_0635 or MetaCyc_GH09_627_MONOMER
   KEGG R00351

4. L-Glutamate:ammonia ligase (ADP-forming), EC 6.3.1.2
   H(+) + L-glutamine zwitterion + ADP + phosphate ⇌ NH4(+) + ATP + L-glutamate  (intracellular)
   Genes: BDP_1308 or BDP_1564 or MetaCyc_GH09_1274_MONOMER or MetaCyc_GH09_1507_MONOMER
   KEGG R00253

5. L-glutamate:ferredoxin oxidoreductase (transaminating), EC 1.4.7.1
   2 H(+) + 2 reduced ferredoxin + 2-oxoglutarate + L-glutamine zwitterion ⇌ 2 oxidized ferredoxin + 2 L-glutamate  (intracellular)
   Genes: MetaCyc_GH09_1053_MONOMER
   KEGG R00021

6. glycine synthase, EC 1.4.4.2, 1.8.1.4, 2.1.2.10
   glycine + (6S)-5,6,7,8-tetrahydrofolate + NAD(+) ⇌ NADH(2-) + CO(2) + NH4(+) + (6R)-5,10-methylenetetrahydrofolate  (intracellular)
   Genes: BDP_1808 or MetaCyc_GH09_1272_MONOMER
   KEGG R01221

7. oxalyl-CoA carboxy-lyase (formyl-CoA-forming), EC 4.1.1.8
   H(+) + oxalyl-CoA(5-) ⇌ CO(2) + formyl-CoA(4-)  (intracellular)
   Genes: BDP_1966
   KEGG R01908

8. 5,10-Methylenetetrahydrofolate:glycine hydroxymethyltransferase, EC 2.1.2.1
   (6R)-5,10-methylenetetrahydrofolate + H2O + glycine ⇌ L-serine + (6S)-5,6,7,8-tetrahydrofolate  (intracellular)
   Genes: BDP_1264 or MetaCyc_GH09_1232_MONOMER
   KEGG R00945

9. L-Serine:glyoxylate aminotransferase, EC 2.6.1.45
   L-serine + glyoxylate ⇌ glycine + 3-hydroxypyruvate  (intracellular)
   Genes: BDP_1264
   KEGG R00588

10. 10-Formyltetrahydrofolate amidohydrolase, EC 3.5.1.10
   H2O + 10-formyltetrahydrofolate(2-) ⇌ H(+) + formate + (6S)-5,6,7,8-tetrahydrofolate  (intracellular)
   KEGG R00944

11. Formamide amidohydrolase, EC 3.5.1.49
   formamide + H2O ⇌ NH4(+) + formate  (intracellular)
   Genes: MetaCyc_GH09_2165_MONOMER
   KEGG R00524

12. (S)-malate:NAD+ oxidoreductase, EC 1.1.1.299, 1.1.1.37, 1.1.1.38
   H(+) + NADH(2-) + oxaloacetate ⇌ NAD(+) + (S)-malate  (intracellular)
   Genes: BDP_1558 or MetaCyc_GH09_1501_MONOMER
   KEGG R00342

13. acetyl-CoA:glyoxylate C-acetyltransferase (thioester-hydrolysing, carboxymethyl-forming), EC 2.3.3.9, 4.1.3.2
   H2O + acetyl-CoA(4-) + glyoxylate ⇌ H(+) + CoA + (S)-malate  (intracellular)
   KEGG R00472

14. 1,2-Ethanediol:NAD+ oxidoreductase, EC 1.1.1.77
   H(+) + NADH(2-) + glycolaldehyde ⇌ ethylene glycol + NAD(+)  (intracellular)
   Genes: BDP_0538
   KEGG R01781

15. ATP:(R)-glycerate 3-phosphotransferase, EC 2.7.1.31
   H(+) + 3-phospho-D-glycerate + ADP ⇌ D-glycerate + ATP  (intracellular)
   Genes: BDP_1377 or MetaCyc_GH09_1337_MONOMER
   KEGG R01514

16. 2-Phosphoglycolate phosphohydrolase, EC 3.1.3.18
   H2O + 2-phosphonatoglycolate(3-) ⇌ glycolate + phosphate  (intracellular)
   Genes: BDP_1158 or MetaCyc_GH09_619_MONOMER or MetaCyc_GH09_1112_MONOMER or MetaCyc_GH09_1131_MONOMER or MetaCyc_GH09_1243_MONOMER or MetaCyc_GH09_1346_MONOMER or MetaCyc_GH09_2094_MONOMER
   KEGG R01334

Subsystem: Glyoxylate and dicarboxylate metabolism